Citrate cycle (TCA cycle) in an organism or community that the file does not name
Subsystem of Bifidobacterium_34 (cgj-tang/MAMBO_MCMC_run), a genome-scale metabolic model of an organism or community that the file does not name. It holds 6 reactions and 5 genes.
The model file names no subsystems; reactions are grouped by the subsystem or pathway that their identifiers have in BiGG, VMH, KEGG or MetaCyc, so a group may be only a fragment of its pathway.

1. Isocitrate:NADP+ oxidoreductase (decarboxylating), EC 1.1.1.42
   NADP + Isocitrate <=> NADPH + H+ + Oxalosuccinate  (cytosol_0)
   Genes: kb|g.1296.peg.279

2. Oxalosuccinate:NADP+ oxidoreductase (decarboxylating), EC 1.1.1.42, 4.1.1.-
   H+ + Oxalosuccinate => CO2 + 2-Oxoglutarate  (cytosol_0)
   Genes: kb|g.1296.peg.279

3. isocitrate hydro-lyase, EC 4.2.1.3
   Isocitrate <=> H2O + cis-Aconitate  (cytosol_0)
   Genes: unknown gene and (kb|g.1296.peg.3)

4. citrate hydro-lyase, EC 4.2.1.3, 4.2.1.4
   Citrate <=> H2O + cis-Aconitate  (cytosol_0)
   Genes: unknown gene and (kb|g.1296.peg.3)

5. Citrate oxaloacetate-lyase ((pro-3S)-CH2COO- -> acetyl-CoA), EC 2.3.3.1, 2.3.3.16, 2.3.3.3
   H2O + Acetyl-CoA + Oxaloacetate => CoA + H+ + Citrate  (cytosol_0)
   Genes: kb|g.1296.peg.1931

6. Succinate:CoA ligase (ADP-forming), EC 6.2.1.5
   ATP + CoA + Succinate <=> ADP + Phosphate + Succinyl-CoA  (cytosol_0)
   Genes: (kb|g.1296.peg.76) and (kb|g.1296.peg.574)